Oxidative Phosphorylation in an organism or community that the file does not name
Subsystem of lane121s003960_shovill (franciscozorrilla/soil_auxo), a genome-scale metabolic model of an organism or community that the file does not name. It holds 8 reactions and 13 genes.
The model file names no subsystems; reactions are grouped by the subsystem or pathway that their identifiers have in BiGG, VMH, KEGG or MetaCyc, so a group may be only a fragment of its pathway.

- ATP [cytosol] + Calcium [extracellular space] + H2O [cytosol] → ADP [cytosol] + Calcium [cytosol] + H+ [cytosol] + Phosphate [cytosol]. Calcium transport via ABC system (EC 3.6.3.8), encoded by contig00029_31. Rhea 18105, 18106; MetaNetX MNXR96434.
- L-Lactate + Ubiquinone-8 → Pyruvate + Ubiquinol-8 in the cytosol. L-Lactate dehydrogenase (ubiquinone) (EC 1.1.2.3), encoded by contig00018_38 and contig00020_59 and contig00020_60. MetaNetX MNXR101273.
- L-Lactate + Menaquinone 8 → Menaquinol 8 + Pyruvate in the cytosol. L-Lactate dehydrogenase (menaquinone) (EC 1.1.2.3), encoded by contig00018_38 and contig00020_59 and contig00020_60. MetaNetX MNXR101275.
- 5 H+ + 3 Nicotinamide adenine dinucleotide - reduced + Nitrite → 2 H2O + 3 Nicotinamide adenine dinucleotide + Ammonium in the cytosol. Nitrite Reductase (NADH) (EC 1.7.1.15, 1.7.1.4), encoded by contig00006_100. Rhea 24628, 24629; KEGG R00787; MetaNetX MNXR102062.
- ATP + Phosphate → ADP + Diphosphate in the cytosol. Polyphosphate kinase, encoded by contig00018_46.
- ATP + Diphosphate → ADP + Inorganic triphosphate in the cytosol. Polyphosphate kinase, encoded by contig00007_83 or contig00018_46.
- 2 O2 + Ubiquinol-8 → 2 H+ + 2 Superoxide anion + Ubiquinone-8 in the cytosol. Quinol monooxygenase (Ubiquinol-8), no gene assigned. Rhea 29175, 29176; MetaNetX MNXR103392.
- H+ + Nicotinamide adenine dinucleotide phosphate - reduced + Oxidized thioredoxin → Nicotinamide adenine dinucleotide phosphate + Reduced thioredoxin in the cytosol. Thioredoxin reductase (NADPH) (EC 1.6.4.5, 1.8.1.9), encoded by contig00005_150 or contig00008_70 or contig00016_10 or contig00022_36 or contig00030_51 or contig00043_17. KEGG R02016; MetaNetX MNXR104766.

Genes: contig00029_31, contig00018_38, contig00020_59, contig00020_60, contig00006_100, contig00018_46, contig00007_83, contig00005_150, contig00008_70, contig00016_10, contig00022_36, contig00030_51, contig00043_17